A KEGG organism pathway
Organism: Biomphalaria glabrata (bloodfluke planorb) (Eukaryotes > Animals > other Protostomes > Mollusks)
Projected from a reference pathway through KEGG orthologs, so not all of it need apply to this organism.
Only part of this genome's gene assignments is listed here. (part 10 of 10)

[Further reactions]
* Protein N6,N6-dimethyl-L-lysine <=> Protein N6,N6,N6-trimethyl-L-lysine. S-Adenosyl-L-methionine + Protein N6,N6-dimethyl-L-lysine <=> S-Adenosyl-L-homocysteine + Protein N6,N6,N6-trimethyl-L-lysine (R04867, EC 2.1.1.354, 2.1.1.355, 2.1.1.356, 2.1.1.360, 2.1.1.60). Catalysed by [histone H3]-lysine4 N-trimethyltransferase ASH1L: 106075037; [histone H3]-lysine4 N-trimethyltransferase MLL1: 106077005; [histone H3]-lysine4 N-trimethyltransferase MLL3: 106050290, 106050292; [histone H3]-lysine4 N-trimethyltransferase MLL5: 106078150; [histone H3]-lysine9 N-trimethyltransferase SUV39H: 106074396; [histone H3]-lysine9 N-trimethyltransferase EHMT: 106058626; [histone H3]-lysine4 N-trimethyltransferase SETD1: 106079675; [histone H3]-lysine36 N-dimethyltransferase NSD2: 106065107; [histone H3]-lysine79 N-trimethyltransferase: 106067025; [histone H3]-lysine27 N-trimethyltransferase EZH2: 106059787; calmodulin-lysine N-methyltransferase: 106055408.
* Glutaminyl-tRNA <=> L-Glutamyl-tRNA(Gln). Glutaminyl-tRNA + L-Glutamate + Orthophosphate + ADP <=> L-Glutamyl-tRNA(Gln) + L-Glutamine + ATP + H2O (R03905, EC 6.3.5.7). Catalysed by aspartyl-tRNA(Asn)/glutamyl-tRNA(Gln) amidotransferase subunit A: 106070601; aspartyl-tRNA(Asn)/glutamyl-tRNA(Gln) amidotransferase subunit B: 106079490.
* 3-Hydroxyisovaleryl-CoA <=> 3-Methylcrotonyl-CoA. 3-Hydroxyisovaleryl-CoA <=> 3-Methylcrotonyl-CoA + H2O (R04137, EC 4.2.1.17). Catalysed by enoyl-CoA hydratase: 106078615; enoyl-CoA hydratase / 3-hydroxyacyl-CoA dehydrogenase / 3,2-trans-enoyl-CoA isomerase: 106068419; enoyl-CoA hydratase / long-chain 3-hydroxyacyl-CoA dehydrogenase: 106057657.
* 2-Acyl-1-alkyl-sn-glycero-3-phosphate <=> 1-Alkyl-2-acylglycerol. 2-Acyl-1-alkyl-sn-glycero-3-phosphate + H2O <=> 1-Alkyl-2-acylglycerol + Orthophosphate (R04162, EC 3.1.3.4). Catalysed by phospholipid phosphatase: 106059929, 106062471, 106067304, 106067306, 106074124.
* Globoside <=> alpha-D-Galactosyl-(1->4)-beta-D-galactosyl-(1->4)-beta-D-glucosyl-(1<->1)-ceramide. alpha-D-Galactosyl-(1->4)-beta-D-galactosyl-(1->4)-beta-D-glucosyl-(1<->1)-ceramide + N-Acetyl-D-galactosamine <=> Globoside + H2O (R04184, EC 3.2.1.52). Catalysed by hexosaminidase: 106055839, 106055840, 106061658, 106062637, 106064615, 106069853, 106078619, 106078626, 106078628.
* (2S,3S)-3-Hydroxy-2-methylbutanoyl-CoA <=> 2-Methylacetoacetyl-CoA. (2S,3S)-3-Hydroxy-2-methylbutanoyl-CoA + NAD+ <=> 2-Methylacetoacetyl-CoA + NADH + H+ (R04203, EC 1.1.1.178, 1.1.1.35). Catalysed by 3-hydroxyacyl-CoA dehydrogenase: 106057696, 106060215; enoyl-CoA hydratase / 3-hydroxyacyl-CoA dehydrogenase / 3,2-trans-enoyl-CoA isomerase: 106068419; 3-hydroxyacyl-CoA dehydrogenase / 3-hydroxy-2-methylbutyryl-CoA dehydrogenase: 106056571.
* (2S,3S)-3-Hydroxy-2-methylbutanoyl-CoA <=> 2-Methylbut-2-enoyl-CoA. (2S,3S)-3-Hydroxy-2-methylbutanoyl-CoA <=> 2-Methylbut-2-enoyl-CoA + H2O (R04204, EC 4.2.1.17). Catalysed by enoyl-CoA hydratase: 106078615; enoyl-CoA hydratase / 3-hydroxyacyl-CoA dehydrogenase / 3,2-trans-enoyl-CoA isomerase: 106068419; enoyl-CoA hydratase / long-chain 3-hydroxyacyl-CoA dehydrogenase: 106057657.
* 2-Methylbut-2-enoyl-CoA <=> (S)-2-Methylbutanoyl-CoA. (S)-2-Methylbutanoyl-CoA + Acceptor <=> 2-Methylbut-2-enoyl-CoA + Reduced acceptor (R03172, EC 1.3.8.1, 1.3.8.5). Catalysed by butyryl-CoA dehydrogenase: 106068464; short-chain 2-methylacyl-CoA dehydrogenase: 106074053.
* 2-Aminoethylphosphonate <=> CMP-2-aminoethylphosphonate. CTP + 2-Aminoethylphosphonate <=> Diphosphate + CMP-2-aminoethylphosphonate (R04247, EC 2.7.7.14). Catalysed by ethanolamine-phosphate cytidylyltransferase: 106057453.
* CMP-2-aminoethylphosphonate <=> Diacylglyceryl-2-aminoethylphosphonate. CMP-2-aminoethylphosphonate + 1,2-Diacyl-sn-glycerol <=> CMP + Diacylglyceryl-2-aminoethylphosphonate (R04920, EC 2.7.8.1). Catalysed by ethanolaminephosphotransferase: 106060816; choline/ethanolamine phosphotransferase: 106078181.
* trans-3-Hydroxy-L-proline <=> 1-Pyrroline-2-carboxylate. trans-3-Hydroxy-L-proline <=> 1-Pyrroline-2-carboxylate + H2O (R04374, EC 4.2.1.77). Catalysed by trans-L-3-hydroxyproline dehydratase: 106069189.
* O-1-Alk-1-enyl-2-acyl-sn-glycero-3-phosphoethanolamine <=> 1-Alkyl-2-acylglycerophosphoethanolamine. 1-Alkyl-2-acylglycerophosphoethanolamine + 2 Ferrocytochrome b5 + Oxygen + 2 H+ <=> O-1-Alk-1-enyl-2-acyl-sn-glycero-3-phosphoethanolamine + 2 Ferricytochrome b5 + 2 H2O (R04571, EC 1.14.19.77). Catalysed by plasmanylethanolamine desaturase: 106067737.
* O-1-Alk-1-enyl-2-acyl-sn-glycero-3-phosphoethanolamine <=> 1-Alkenyl-2-acylglycerol. O-1-Alk-1-enyl-2-acyl-sn-glycero-3-phosphoethanolamine + CMP <=> 1-Alkenyl-2-acylglycerol + CDP-ethanolamine (R07384, EC 2.7.8.1). Catalysed by ethanolaminephosphotransferase: 106060816; choline/ethanolamine phosphotransferase: 106078181.
* O-1-Alk-1-enyl-2-acyl-sn-glycero-3-phosphoethanolamine <=> 2-Acyl-1-(1-alkenyl)-sn-glycero-3-phosphate. O-1-Alk-1-enyl-2-acyl-sn-glycero-3-phosphoethanolamine + H2O <=> 2-Acyl-1-(1-alkenyl)-sn-glycero-3-phosphate + Ethanolamine (R07385, EC 3.1.4.4). Catalysed by phospholipase D1/2: 106073444.
* Phosphatidylinositol-3,4,5-trisphosphate <=> 1-Phosphatidyl-D-myo-inositol 4,5-bisphosphate. Phosphatidylinositol-3,4,5-trisphosphate + H2O <=> 1-Phosphatidyl-D-myo-inositol 4,5-bisphosphate + Orthophosphate (R04513, EC 3.1.3.67). Catalysed by phosphatidylinositol-3,4,5-trisphosphate 3-phosphatase and dual-specificity protein phosphatase PTEN: 106074175.
* Phosphatidylinositol-3,4,5-trisphosphate <=> 1-Phosphatidyl-D-myo-inositol 4,5-bisphosphate. ATP + 1-Phosphatidyl-D-myo-inositol 4,5-bisphosphate <=> ADP + Phosphatidylinositol-3,4,5-trisphosphate (R04545, EC 2.7.1.153). Catalysed by phosphatidylinositol-4,5-bisphosphate 3-kinase catalytic subunit alpha/beta/delta: 106067597, 106075289.
* D-Galactosyl-N-acetyl-D-galactosaminyl-(N-acetylneuraminyl)-D-galactosyl-D-glucosylceramide <=> N-Acetyl-D-galactosaminyl-(N-acetylneuraminyl)-D-galactosyl-D-glucosylceramide. D-Galactosyl-N-acetyl-D-galactosaminyl-(N-acetylneuraminyl)-D-galactosyl-D-glucosylceramide + H2O <=> N-Acetyl-D-galactosaminyl-(N-acetylneuraminyl)-D-galactosyl-D-glucosylceramide + D-Galactose (R04633, EC 3.2.1.23). Catalysed by beta-galactosidase: 106062646.
* N-Acetyl-D-galactosaminyl-(N-acetylneuraminyl)-D-galactosyl-D-glucosylceramide <=> GM3. N-Acetyl-D-galactosaminyl-(N-acetylneuraminyl)-D-galactosyl-D-glucosylceramide + H2O <=> GM3 + N-Acetyl-D-galactosamine (R04586, EC 3.2.1.52). Catalysed by hexosaminidase: 106055839, 106055840, 106061658, 106062637, 106064615, 106069853, 106078619, 106078626, 106078628.
* 21-Deoxycortisol <=> 11beta-Hydroxyprogesterone. 21-Deoxycortisol + [Oxidized NADPH---hemoprotein reductase] + H2O <=> 11beta-Hydroxyprogesterone + [Reduced NADPH---hemoprotein reductase] + Oxygen (R04852, EC 1.14.14.19). Catalysed by steroid 17alpha-monooxygenase / 17alpha-hydroxyprogesterone deacetylase: 106073674.
* 5-Hydroxyindoleacetaldehyde <=> 5-Hydroxyindoleacetate. 5-Hydroxyindoleacetaldehyde + NAD+ + H2O <=> 5-Hydroxyindoleacetate + H+ + NADH (R04903, EC 1.2.1.3). Catalysed by aldehyde dehydrogenase (NAD+): 106060554, 106073690, 106078329; aldehyde dehydrogenase family 9 member A1: 106072008; aldehyde dehydrogenase family 7 member A1: 106079896.
* 5-Hydroxykynurenamine <=> 4,6-Dihydroxyquinoline. 5-Hydroxykynurenamine + H2O + Oxygen <=> 4,6-Dihydroxyquinoline + Ammonia + Hydrogen peroxide + H2O (R04908, EC 1.4.3.4). Catalysed by monoamine oxidase: 106053488, 106057708, 106073078.
* 5-Hydroxykynurenamine <=> 5-Hydroxykynurenine. 5-Hydroxykynurenamine + CO2 <=> 5-Hydroxykynurenine (R04909, EC 4.1.1.28). Catalysed by aromatic-L-amino-acid/L-tryptophan decarboxylase: 106072007, 106072988.
* Se-Methyl-L-selenocysteine <=> Methaneselenol. Se-Methyl-L-selenocysteine + H2O <=> Pyruvate + Ammonia + Methaneselenol (R09366, EC 4.4.1.1, 4.4.1.13). Catalysed by kynurenine---oxoglutarate transaminase / cysteine-S-conjugate beta-lyase / glutamine---phenylpyruvate transaminase: 106055518; cystathionine gamma-lyase: 106067172.
* L-Selenocystathionine <=> Selenohomocysteine. L-Selenocystathionine + H2O <=> Selenohomocysteine + Ammonia + Pyruvate (R04941, EC 4.4.1.13). Catalysed by kynurenine---oxoglutarate transaminase / cysteine-S-conjugate beta-lyase / glutamine---phenylpyruvate transaminase: 106055518.
* Selenohomocysteine <=> L-Selenomethionine. Selenohomocysteine + 5-Methyltetrahydropteroyltri-L-glutamate <=> L-Selenomethionine + Tetrahydropteroyltri-L-glutamate (R09365, EC 2.1.1.13). Catalysed by 5-methyltetrahydrofolate--homocysteine methyltransferase: 106055438.
* L-Selenomethionine <=> Methaneselenol. L-Selenomethionine + H2O <=> Methaneselenol + Ammonia + 2-Oxobutanoate (R04770, EC 4.4.1.1). Catalysed by cystathionine gamma-lyase: 106067172.
* D-Urobilinogen <=> Bilirubin beta-diglucuronide. Bilirubin beta-diglucuronide + 2 H2O + 3 Reduced acceptor <=> D-Urobilinogen + 2 D-Glucuronate + 3 Acceptor (R04979, EC 3.2.1.31). Catalysed by beta-glucuronidase: 106061342.
* GA1 <=> GA2. GA1 + H2O <=> GA2 + D-Galactose (R05112, EC 3.2.1.23). Catalysed by beta-galactosidase: 106062646.
* GA2 <=> Lactosylceramide. GA2 + H2O <=> Lactosylceramide + N-Acetyl-D-galactosamine (R03492, EC 3.2.1.52). Catalysed by hexosaminidase: 106055839, 106055840, 106061658, 106062637, 106064615, 106069853, 106078619, 106078626, 106078628.
* trans-3-Chloroacrylic acid <=> trans-3-Chloroallyl aldehyde. trans-3-Chloroallyl aldehyde + H2O <=> trans-3-Chloroacrylic acid + 2 H+ (R05237, EC 1.2.1.3). Catalysed by aldehyde dehydrogenase (NAD+): 106060554, 106073690, 106078329.
* trans-3-Chloroallyl aldehyde <=> trans-3-Chloro-2-propene-1-ol. trans-3-Chloro-2-propene-1-ol + NAD+ <=> trans-3-Chloroallyl aldehyde + NADH + H+ (R05233, EC 1.1.1.1). Catalysed by S-(hydroxymethyl)glutathione dehydrogenase / alcohol dehydrogenase: 106073730.
* cis-3-Chloroacrylic acid <=> cis-3-Chloroallyl aldehyde. cis-3-Chloroallyl aldehyde + H2O <=> cis-3-Chloroacrylic acid + 2 H+ (R05238, EC 1.2.1.3). Catalysed by aldehyde dehydrogenase (NAD+): 106060554, 106073690, 106078329.
* cis-3-Chloroallyl aldehyde <=> cis-3-Chloro-2-propene-1-ol. cis-3-Chloro-2-propene-1-ol + NAD+ <=> cis-3-Chloroallyl aldehyde + NADH + H+ (R05234, EC 1.1.1.1). Catalysed by S-(hydroxymethyl)glutathione dehydrogenase / alcohol dehydrogenase: 106073730.
* Chloroacetic acid <=> Chloroacetaldehyde. Chloroacetaldehyde + NAD+ + H2O <=> Chloroacetic acid + NADH + H+ (R05286, EC 1.2.1.3). Catalysed by aldehyde dehydrogenase (NAD+): 106060554, 106073690, 106078329.
* Globo-H <=> Galactosylgloboside. GDP-L-fucose + Galactosylgloboside <=> GDP + Globo-H (R05968, EC 2.4.1.69). Catalysed by galactoside 2-L-fucosyltransferase 1/2: 106050602, 106050836, 106059289, 106064765, 106065819, 106066495, 106067809, 106077555, 106078361, 106080165.
* Sialyl-3-paragloboside <=> IV3NeuAc,III3Fuc-nLc4Cer. GDP-L-fucose + Sialyl-3-paragloboside <=> GDP + IV3NeuAc,III3Fuc-nLc4Cer (R06075, EC 2.4.1.-). Catalysed by galactoside alpha-1,3-fucosyltransferase 7: 106054402.
* L-Allothreonine <=> Glycine. L-Allothreonine <=> Glycine + Acetaldehyde (R06171, EC 4.1.2.48). Catalysed by threonine aldolase: 106055111.
* Gal-TypeIIA glycolipid <=> Type IIIH glycolipid. GDP-L-fucose + Gal-TypeIIA glycolipid <=> GDP + Type IIIH glycolipid (R06031, EC 2.4.1.69). Catalysed by galactoside 2-L-fucosyltransferase 1/2: 106050602, 106050836, 106059289, 106064765, 106065819, 106066495, 106067809, 106077555, 106078361, 106080165.
* 20-HETE <=> Arachidonate. Arachidonate + [Reduced NADPH---hemoprotein reductase] + Oxygen <=> 20-HETE + [Oxidized NADPH---hemoprotein reductase] + H2O (R07041, EC 1.14.14.80). Catalysed by long-chain fatty acid omega-monooxygenase: 106077375.
* 15(S)-HPETE <=> (15S)-15-Hydroxy-5,8,11-cis-13-trans-eicosatetraenoate. 2 Glutathione + 15(S)-HPETE <=> Glutathione disulfide + (15S)-15-Hydroxy-5,8,11-cis-13-trans-eicosatetraenoate + H2O (R07035, EC 1.11.1.12). Catalysed by phospholipid-hydroperoxide glutathione peroxidase: 106061375.
* 19(S)-HETE <=> Arachidonate. Arachidonate + [Reduced NADPH---hemoprotein reductase] + Oxygen <=> 19(S)-HETE + [Oxidized NADPH---hemoprotein reductase] + H2O (R07046, EC 1.14.14.80). Catalysed by long-chain fatty acid omega-monooxygenase: 106077375.
* 1-(1-Alkenyl)-sn-glycero-3-phosphoethanolamine <=> O-1-Alk-1-enyl-2-acyl-sn-glycero-3-phosphoethanolamine. O-1-Alk-1-enyl-2-acyl-sn-glycero-3-phosphoethanolamine + H2O <=> 1-(1-Alkenyl)-sn-glycero-3-phosphoethanolamine + Carboxylate (R07379, EC 3.1.1.4). Catalysed by secretory phospholipase A2: 106050321, 106050350, 106051096, 106055097, 106057940, 106072631, 106074259, 106076932, 106077759; cytosolic phospholipase A2: 106074668; calcium-independent phospholipase A2: 106073292; HRAS-like suppressor 3: 106052945, 106068629.
* 1-(1-Alkenyl)-sn-glycero-3-phosphoethanolamine <=> 1-(1-Alkenyl)-sn-glycerol. 1-(1-Alkenyl)-sn-glycero-3-phosphoethanolamine + H2O <=> 1-(1-Alkenyl)-sn-glycerol + Ethanolamine phosphate (R07380, EC 3.1.4.-). Catalysed by ectonucleotide pyrophosphatase/phosphodiesterase family member 6: 106051181.
* 9-cis-Retinol <=> 9-cis-Retinal. 9-cis-Retinol + NADP+ <=> 9-cis-Retinal + NADPH + H+ (R08383, EC 1.1.1.-). Catalysed by dehydrogenase/reductase SDR family member 4: 106059954.
* Allopregnanolone <=> 5alpha-Pregnane-3alpha,17alpha-diol-20-one. Allopregnanolone + [Reduced NADPH---hemoprotein reductase] + Oxygen <=> 5alpha-Pregnane-3alpha,17alpha-diol-20-one + [Oxidized NADPH---hemoprotein reductase] + H2O (R13213, EC 1.14.14.19). Catalysed by steroid 17alpha-monooxygenase / 17alpha-hydroxyprogesterone deacetylase: 106073674.
* N-Acetyl-D-galactosamine <=> N-Acetyl-alpha-D-galactosamine 1-phosphate. N-Acetyl-D-galactosamine + ATP <=> N-Acetyl-alpha-D-galactosamine 1-phosphate + ADP (R08967, EC 2.7.1.157). Catalysed by N-acetylgalactosamine kinase: 106065030.
* Chlorophyll b <=> Chlorophyllide b. Chlorophyll b + H2O <=> Chlorophyllide b + Phytol (R09068, EC 3.1.1.14). Catalysed by chlorophyllase: 106056471.
* Links Long-chain acyl-CoA and CoA. Long-chain acyl-CoA + H2O <=> Long-chain fatty acid + CoA (R09450, EC 3.1.2.2). Catalysed by acyl-coenzyme A thioesterase 1/2/4: 106080254.
* Prostaglandin F2alpha <=> Prostaglandin H2. Thioredoxin + Prostaglandin H2 <=> Thioredoxin disulfide + Prostaglandin F2alpha (R09506, EC 1.11.1.20). Catalysed by prostamide/prostaglandin F2alpha synthase: 106052380.
* Phosphatidylinositol-3,4,5-trisphosphate <=> 1-Phosphatidyl-1D-myo-inositol 3,4-bisphosphate. Phosphatidylinositol-3,4,5-trisphosphate + H2O <=> 1-Phosphatidyl-1D-myo-inositol 3,4-bisphosphate + Orthophosphate (R09827, EC 3.1.3.36, 3.1.3.86). Catalysed by phosphatidylinositol-3,4,5-trisphosphate 5-phosphatase 2: 106072599; inositol polyphosphate 5-phosphatase INPP5E: 106080069; synaptojanin: 106069556.
* Leukotriene C4 <=> Leukotriene D4. Leukotriene C4 + H2O <=> Leukotriene D4 + L-Glutamate (R09875, EC 3.4.19.14). Catalysed by gamma-glutamyltranspeptidase / glutathione hydrolase / leukotriene-C4 hydrolase: 106051743, 106052255, 106061548, 106075776, 106076238.
* 2,3-Epoxymenaquinone <=> Menaquinol. 2,3-Epoxymenaquinone + Gla protein + H2O <=> Menaquinol + Gla protein precursor + CO2 + Oxygen (R09991, EC 4.1.1.90). Catalysed by vitamin K-dependent gamma-carboxylase: 106056263.
* N-Acetylaspartylglutamylglutamate <=> N-Acetylaspartylglutamate. N-Acetylaspartylglutamylglutamate + H2O <=> N-Acetylaspartylglutamate + L-Glutamate (R10688, EC 3.4.17.21). Catalysed by glutamate carboxypeptidase II (folate hydrolase 1): 106066523, 106072574, 106079826.
* N-Acetylaspartylglutamate <=> N-Acetyl-L-aspartate. N-Acetylaspartylglutamate + H2O <=> N-Acetyl-L-aspartate + L-Glutamate (R10687, EC 3.4.17.21). Catalysed by glutamate carboxypeptidase II (folate hydrolase 1): 106066523, 106072574, 106079826.
* Very-long-chain (3R)-3-hydroxyacyl-CoA <=> Very-long-chain 3-oxoacyl-CoA. Very-long-chain (3R)-3-hydroxyacyl-CoA + NADP+ <=> Very-long-chain 3-oxoacyl-CoA + NADPH + H+ (R10826, EC 1.1.1.330). Catalysed by 17beta-estradiol 17-dehydrogenase / very-long-chain 3-oxoacyl-CoA reductase: 106073897.
* Very-long-chain (3R)-3-hydroxyacyl-CoA <=> Very-long-chain trans-2,3-dehydroacyl-CoA. Very-long-chain (3R)-3-hydroxyacyl-CoA <=> Very-long-chain trans-2,3-dehydroacyl-CoA + H2O (R10827, EC 4.2.1.134). Catalysed by very-long-chain (3R)-3-hydroxyacyl-CoA dehydratase: 106067823, 106068648.
* 1-Phosphatidyl-1D-myo-inositol 3,5-bisphosphate <=> 1-Phosphatidyl-1D-myo-inositol 5-phosphate. 1-Phosphatidyl-1D-myo-inositol 3,5-bisphosphate + H2O <=> 1-Phosphatidyl-1D-myo-inositol 5-phosphate + Orthophosphate (R10928, EC 3.1.3.95). Catalysed by myotubularin-related protein 1/2: 106057328; myotubularin-related protein 3/4: 106078371, 106078373; myotubularin-related protein 6/7/8: 106052271, 106075500; myotubularin-related protein 14: 106058338.
* 1-Phosphatidyl-1D-myo-inositol 5-phosphate <=> 1-Phosphatidyl-D-myo-inositol 4,5-bisphosphate. ATP + 1-Phosphatidyl-1D-myo-inositol 5-phosphate <=> ADP + 1-Phosphatidyl-D-myo-inositol 4,5-bisphosphate (R05803, EC 2.7.1.149). Catalysed by 1-phosphatidylinositol-5-phosphate 4-kinase: 106066599.
* (S)-2-Aminobutanoate <=> 2-Oxobutanoate. L-Alanine + 2-Oxobutanoate <=> Pyruvate + (S)-2-Aminobutanoate (R10992, EC 2.6.1.44). Catalysed by alanine-glyoxylate transaminase / (R)-3-amino-2-methylpropionate-pyruvate transaminase: 106058632.
* (S)-2-Aminobutanoate <=> gamma-L-Glutamyl-L-2-aminobutyrate. ATP + L-Glutamate + (S)-2-Aminobutanoate <=> ADP + Orthophosphate + gamma-L-Glutamyl-L-2-aminobutyrate (R10993, EC 6.3.2.2). Catalysed by glutamate---cysteine ligase catalytic subunit: 106079590; glutamate---cysteine ligase regulatory subunit: 106071129.
* gamma-L-Glutamyl-L-2-aminobutyrate <=> Ophthalmate. ATP + gamma-L-Glutamyl-L-2-aminobutyrate + Glycine <=> ADP + Orthophosphate + Ophthalmate (R10994, EC 6.3.2.3). Catalysed by glutathione synthase: 106079833.
* 1-Phosphatidyl-1D-myo-inositol 3,5-bisphosphate <=> 1-Phosphatidyl-1D-myo-inositol 3-phosphate. 1-Phosphatidyl-1D-myo-inositol 3,5-bisphosphate + H2O <=> 1-Phosphatidyl-1D-myo-inositol 3-phosphate + Orthophosphate (R12124, EC 3.1.3.-). Catalysed by phosphatidylinositol 3,5-bisphosphate 5-phosphatase: 106078459.
* C22972 <=> C22966 + Hexadecanoic acid. C22972 + H2O <=> C22966 + Hexadecanoic acid (R12687, EC 3.-.-.-). Catalysed by GPI inositol-deacylase: 106078214.
* C22966 <=> C22967. C22966 + H2O <=> C22967 + Unsaturated fatty acid (R13395, EC 3.1.1.-). Catalysed by post-GPI attachment to proteins factor 3: 106060458.
* 5alpha-Pregnane-3,20-dione <=> 5alpha-Pregnan-17alpha-ol-3,20-dione. 5alpha-Pregnane-3,20-dione + [Reduced NADPH---hemoprotein reductase] + Oxygen <=> 5alpha-Pregnan-17alpha-ol-3,20-dione + [Oxidized NADPH---hemoprotein reductase] + H2O (R13212, EC 1.14.14.19). Catalysed by steroid 17alpha-monooxygenase / 17alpha-hydroxyprogesterone deacetylase: 106073674.
* (GalNAc)1 (GlcN)1 (Man)3 (EtN)2 (P)2 (protein)1 (Ino-P)1 <=> (Gal)1 (GalNAc)1 (GlcN)1 (Man)3 (EtN)2 (P)2 (protein)1 (Ino-P)1. UDP-D-galactose + G13350 <=> UDP + G13351 (R13391, EC 2.4.1.62). Catalysed by ganglioside galactosyltransferase: 106051264.
* 21-Deoxycortisol <=> 11beta-Hydroxyandrost-4-ene-3,17-dione. 21-Deoxycortisol + [Reduced NADPH---hemoprotein reductase] + Oxygen <=> 11beta-Hydroxyandrost-4-ene-3,17-dione + Acetate + [Oxidized NADPH---hemoprotein reductase] + H2O (R13460, EC 1.14.14.32). Catalysed by steroid 17alpha-monooxygenase / 17alpha-hydroxyprogesterone deacetylase: 106073674.
* Acyl-[acyl-carrier protein] + Malonyl-[acyl-carrier protein] <=> 3-Oxoacyl-[acyl-carrier protein] + CO2 + Acyl-carrier protein (R02768, EC 2.3.1.179). Catalysed by 3-oxoacyl-[acyl-carrier-protein] synthase II: 106063362.

[Other genes on the map]
* CYTB (2746308): ubiquinol-cytochrome c reductase cytochrome b subunit [K00412]
* 106079047: ubiquinol-cytochrome c reductase cytochrome c1 subunit [K00413]
* 106070081: ubiquinol-cytochrome c reductase core subunit 1 [K00414]
* 106056354: ubiquinol-cytochrome c reductase core subunit 2 [K00415]
* 106057646: ubiquinol-cytochrome c reductase subunit 6 [K00416]
* 106067881: ubiquinol-cytochrome c reductase subunit 8 [K00418]
* 106051683: stearoyl-CoA desaturase (Delta-9 desaturase) [K00507; EC 1.14.19.1]
* 106071274: D-glucuronyl C5-epimerase-like [K01793; EC 5.1.3.17]
* ATP6 (2746316): F-type H+-transporting ATPase subunit a [K02126]
* 106076185: F-type H+-transporting ATPase subunit b [K02127]
* 106054904: F-type H+-transporting ATPase subunit c [K02128]
* 106078660: F-type H+-transporting ATPase subunit e [K02129]
* 106061878: F-type H+-transporting ATPase subunit f [K02130]
* 106065269: F-type H+-transporting ATPase subunit 6 [K02131]
* 106067186: F-type H+-transporting ATPase subunit alpha [K02132]
* 106057738: F-type H+-transporting ATPase subunit beta [K02133; EC 7.1.2.2]
* 106071114: F-type H+-transporting ATPase subunit delta [K02134]
* 106060720: F-type H+-transporting ATPase subunit gamma [K02136]
* 106073412: F-type H+-transporting ATPase subunit O [K02137]
* 106051193: F-type H+-transporting ATPase subunit d [K02138]
* 106063307: F-type H+-transporting ATPase subunit g [K02140]
* 106064019: V-type proton ATPase subunit H-like [K02144]
* 106070709: V-type H+-transporting ATPase subunit A [K02145; EC 7.1.2.2]
* 106079528: V-type H+-transporting ATPase subunit d [K02146]
* 106072035: V-type proton ATPase subunit B [K02147]
* 106065507: V-type H+-transporting ATPase subunit C [K02148]
* 106080240: V-type H+-transporting ATPase subunit D [K02149]
* 106071441: V-type H+-transporting ATPase subunit E [K02150]
* 106054837: V-type H+-transporting ATPase subunit F [K02151]
* 106059384: V-type H+-transporting ATPase subunit G [K02152]
* 106074896: V-type H+-transporting ATPase subunit e [K02153]
* 106051824: V-type proton ATPase 116 kDa subunit a isoform 1-like [K02154]
* 106057050: V-type proton ATPase 116 kDa subunit a isoform 1-like isoform X1 [K02154]
* 106057076: LOW QUALITY PROTEIN: V-type proton ATPase 116 kDa subunit a isoform 1-like [K02154]
* 106064384: V-type H+-transporting ATPase 16kDa proteolipid subunit [K02155]
* COX1 (2746309): cytochrome c oxidase subunit 1 [K02256; EC 7.1.1.9]
* 106053060: cytochrome c oxidase assembly protein subunit 11 [K02258]
* 106050650: cytochrome c oxidase subunit 2 [K02261]
* COX2 (2746317): cytochrome c oxidase subunit 2 [K02261]
* COX3 (2746320): cytochrome c oxidase subunit 3 [K02262]
* 106066096: cytochrome c oxidase subunit 4 isoform 1, mitochondrial-like [K02263]
* 106074131: cytochrome c oxidase subunit 5a [K02264]
* 106059921: cytochrome c oxidase subunit 5b [K02265]
* 106067961: cytochrome c oxidase subunit 6a [K02266]
* 106055481: cytochrome c oxidase subunit 7a [K02270]
* 106061172: L-fucose mutarotase [K02431; EC 5.1.3.29]
* 106061458: glucosamine-6-phosphate isomerase 2-like [K02564; EC 3.5.99.6]
* 106064227: bifunctional heparan sulfate N-deacetylase/N-sulfotransferase 3-like [K02577; EC 3.5.1.-, 2.8.2.8]
* 106070909: bifunctional heparan sulfate N-deacetylase/N-sulfotransferase 2-like [K02577; EC 3.5.1.-, 2.8.2.8]
* 106064587: acetyl-coenzyme A transporter 1-like [K03372; EC 2.3.1.-]
* 106060263: V-type H+-transporting ATPase 21kDa proteolipid subunit [K03661]
* 106077897: V-type H+-transporting ATPase S1 subunit [K03662]
* 106055864: NADH:quinone reductase (non-electrogenic) [K03885; EC 1.6.5.9]
* 106079604: NADH dehydrogenase (ubiquinone) Fe-S protein 4 [K03937]
* 106064376: NADH dehydrogenase (ubiquinone) Fe-S protein 5 [K03938]
* 106071541: NADH dehydrogenase [ubiquinone] iron-sulfur protein 6, mitochondrial-like [K03939]
* 106056801: NADH dehydrogenase (ubiquinone) 1 alpha subcomplex subunit 2 [K03946]
* 106051841: NADH dehydrogenase (ubiquinone) 1 alpha subcomplex subunit 4 [K03948]
* 106074352: NADH dehydrogenase (ubiquinone) 1 alpha subcomplex subunit 6 [K03950]
* 106067202: NADH dehydrogenase (ubiquinone) 1 alpha subcomplex subunit 7 [K03951]
* 106054342: NADH dehydrogenase (ubiquinone) 1 alpha subcomplex subunit 9 [K03953]
* 106054587: NADH dehydrogenase (ubiquinone) 1 alpha subcomplex subunit 10 [K03954]
* 106060029: NADH dehydrogenase (ubiquinone) 1 alpha/beta subcomplex 1, acyl-carrier protein [K03955]
* 106062925: NADH dehydrogenase (ubiquinone) 1 alpha subcomplex subunit 11 [K03956]
* 106057641: NADH dehydrogenase (ubiquinone) 1 beta subcomplex subunit 4 [K03960]
* 106050721: NADH dehydrogenase [ubiquinone] 1 beta subcomplex subunit 5, mitochondrial-like [K03961]
* 106077616: NADH dehydrogenase (ubiquinone) 1 beta subcomplex subunit 6 [K03962]
* 106073871: NADH dehydrogenase (ubiquinone) 1 beta subcomplex subunit 8 [K03964]
* 106055680: NADH dehydrogenase (ubiquinone) 1 beta subcomplex subunit 10 [K03966]
* 106054563: NADH dehydrogenase (ubiquinone) 1 subunit C2 [K03968]
* 106066167: GPI-anchor transamidase subunit GAA1 [K05289]
* 106054530: GPI-anchor transamidase subunit K [K05290]
* 106070517: GPI-anchor transamidase subunit S [K05291]
* 106050333: GPI-anchor transamidase subunit T [K05292]
* 106061700: GPI-anchor transamidase subunit U [K05293]
* 106050286: cytochrome c-like [K08738]
* 106055183: carbohydrate sulfotransferase 10-like [K09672; EC 2.8.2.-]
* 106056412: carbohydrate sulfotransferase 11-like [K09672; EC 2.8.2.-]
* 106065209: carbohydrate sulfotransferase 11-like [K09672; EC 2.8.2.-]
* 106056108: NADH dehydrogenase (ubiquinone) 1 beta subcomplex subunit 11 [K11351]
* 106060510: NADH dehydrogenase (ubiquinone) 1 alpha subcomplex subunit 12 [K11352]
* 106069380: NADH dehydrogenase (ubiquinone) 1 alpha subcomplex subunit 13 [K11353]
* 106059308: dihydrolipoamide dehydrogenase-binding protein of pyruvate dehydrogenase complex [K13997]
* 106054082: 6-phosphofructo-2-kinase / fructose-2,6-biphosphatase 1 [K19028; EC 2.7.1.105, 3.1.3.46]

The pathway described above: Metabolic pathways - Biomphalaria glabrata (bloodfluke planorb)
KEGG pathway bgt01100

[Modules complete in this genome]
* Serine biosynthesis, glycerate-3P => serine (M00020)
* GABA (gamma-Aminobutyrate) shunt (M00027)
* C10-C20 isoprenoid biosynthesis, non-plant eukaryotes (M00367)
* Ubiquinone biosynthesis, eukaryotes, 4-hydroxybenzoate + polyprenyl-PP => ubiquinone (M00128)
* Ascorbate biosynthesis, animals, glucose-1P => ascorbate (M00129)
* Pyrimidine degradation, uracil => beta-alanine, thymine => 3-aminoisobutanoate (M00046)
* De novo purine biosynthesis, PRPP + glutamine => IMP (M00048)
* Adenine ribonucleotide biosynthesis, IMP => ADP,ATP (M00049)
* Guanine ribonucleotide biosynthesis, IMP => GDP,GTP (M00050)
* Pyrimidine ribonucleotide biosynthesis, UMP => UDP/UTP,CDP/CTP (M00052)
* Inositol phosphate metabolism, PI=> PIP2 => Ins(1,4,5)P3 => Ins(1,3,4,5)P4 (M00130)
* Inositol phosphate metabolism, Ins(1,3,4)P3 => phytate (M00132)
* Polyamine biosynthesis, arginine => ornithine => putrescine (M00134)
* Lysine degradation, lysine => saccharopine => acetoacetyl-CoA (M00032)
* Deoxyribonucleotide biosynthesis, ADP/GDP/CDP/UDP => dATP/dGTP/dCTP/dUTP (M00053)
* Leucine degradation, leucine => acetoacetate + acetyl-CoA (M00036)
* beta-Oxidation, acyl-CoA synthesis (M00086)
* GABA biosynthesis, eukaryotes, putrescine => GABA (M00135)
* NADH:ubiquinone oxidoreductase, mitochondria (M00142)
* N-glycan precursor biosynthesis (M00055)
* Glycosaminoglycan biosynthesis, linkage tetrasaccharide (M00057)
* Glycosaminoglycan biosynthesis, chondroitin sulfate backbone (M00058)
* Glycosaminoglycan biosynthesis, heparan sulfate backbone (M00059)
* Cysteine biosynthesis, homocysteine + serine => cysteine (M00338)
* Tryptophan metabolism, tryptophan => kynurenine => 2-aminomuconate (M00038)
* Histidine degradation, histidine => N-formiminoglutamate => glutamate (M00045)
* Succinate dehydrogenase (ubiquinone) (M00148)
* Citrate cycle, first carbon oxidation, oxaloacetate => 2-oxoglutarate (M00010)
* Citrate cycle, second carbon oxidation, 2-oxoglutarate => oxaloacetate (M00011)
* Glycolysis, core module involving three-carbon compounds (M00002)
* Gluconeogenesis, oxaloacetate => fructose-6P (M00003)
* Pentose phosphate pathway (Pentose phosphate cycle) (M00004)
* PRPP biosynthesis, ribose-5P => PRPP (M00005)
* Pentose phosphate pathway, oxidative phase, glucose-6P => ribulose-5P (M00006)
* Glycolysis (Embden-Meyerhof pathway), glucose => pyruvate (M00001)
* Glutathione biosynthesis, glutamate => glutathione (M00118)
* Fatty acid elongation in endoplasmic reticulum (M00415)
* Pentose phosphate pathway, non-oxidative phase, fructose-6P => ribose-5P (M00007)
* Glucuronate pathway (uronate pathway) (M00014)
* Proline biosynthesis, glutamate => proline (M00015)
* Coenzyme A biosynthesis, pantothenate => CoA (M00120)
* C5 isoprenoid biosynthesis, mevalonate pathway (M00095)
* Acylglycerol degradation (M00098)
* Sphingosine biosynthesis (M00099)
* Sphingosine degradation (M00100)
* Propanoyl-CoA metabolism, propanoyl-CoA => succinyl-CoA (M00741)
* Cytochrome bc1 complex respiratory unit (M00151)
* UDP-Glc biosynthesis, Glc => UDP-Glc (M00549)
* Betaine biosynthesis, choline => betaine (M00555)
* Glycine cleavage system (M00621)
* Galactose degradation, Leloir pathway, galactose => alpha-D-glucose-1P (M00632)
* UDP-Gal biosynthesis, Gal => UDP-Gal (M00554)
* Glycosphingolipid biosynthesis, lacto-series, LacCer => Lc4Cer (M00070)
* Glycosphingolipid biosynthesis, neolacto-series, LacCer => nLc4Cer (M00071)
* N-glycan precursor trimming (M00073)
* Dermatan sulfate degradation (M00076)
* Chondroitin sulfate degradation (M00077)
* V-type ATPase, eukaryotes (M00160)
* Heparan sulfate degradation (M00078)
* Keratan sulfate degradation (M00079)
* Fatty acid biosynthesis, initiation (M00082)
* Fatty acid biosynthesis, elongation (M00083)
* Pyruvate oxidation, pyruvate => acetyl-CoA (M00307)
* Fatty acid elongation in mitochondria (M00085)
* beta-Oxidation (M00087)
* Triacylglycerol biosynthesis (M00089)
* Phosphatidylcholine (PC) biosynthesis, choline => PC (M00090)
* Phosphatidylethanolamine (PE) biosynthesis, ethanolamine => PE (M00092)
* Ceramide biosynthesis (M00094)
* beta-Oxidation, peroxisome, VLCFA (M00861)
* Tetrahydrobiopterin biosynthesis, GTP => BH4 (M00842)
* Glycogen degradation, glycogen => glucose-6P (M00855)
* Glycogen biosynthesis, glucose-1P => glycogen/starch (M00854)
* Lipoic acid biosynthesis, eukaryotes, octanoyl-ACP => dihydrolipoyl-H (M00882)
* UDP-GlcNAc biosynthesis, eukaryotes, Fru-6P => UDP-GlcNAc (M00892)
* O-glycan biosynthesis, mannose type (core M3) (M00872)
* Pyrimidine deoxyribonucleotide biosynthesis, UDP => dTTP (M00938)
* Proline metabolism (M00972)
* Adenine ribonucleotide degradation, AMP => Urate (M00958)
* NAD biosynthesis, tryptophan => quinolinate => NAD (M00912)
* GDP-L-Fuc biosynthesis, GDP-Man => GDP-L-Fuc (M01016)
* GPI-anchor remodeling (M00983)
* UDP-GlcNAc biosynthesis, GlcNAc => UDP-GlcNAc (M01003)
* GDP-Man biosynthesis, Man => GDP-Man (M01015)
* GDP-L-Fuc biosynthesis, L-Fuc => GDP-L-Fuc (M01001)
* GDP-Man biosynthesis, Fru-6P => GDP-Man (M01000)

[Related pathways]
* Glycolysis / Gluconeogenesis; Citrate cycle (TCA cycle); Pentose phosphate pathway; Pentose and glucuronate interconversions; Fructose and mannose metabolism; Galactose metabolism; Ascorbate and aldarate metabolism; Fatty acid biosynthesis; Fatty acid elongation; Fatty acid degradation; Steroid biosynthesis; Ubiquinone and other terpenoid-quinone biosynthesis; Oxidative phosphorylation; Arginine biosynthesis; Purine metabolism; Caffeine metabolism; Pyrimidine metabolism; Alanine, aspartate and glutamate metabolism; Glycine, serine and threonine metabolism; Cysteine and methionine metabolism; Valine, leucine and isoleucine degradation; Valine, leucine and isoleucine biosynthesis; Lysine biosynthesis; Lysine degradation; Arginine and proline metabolism; Histidine metabolism; Tyrosine metabolism; Phenylalanine metabolism; Tryptophan metabolism; Phenylalanine, tyrosine and tryptophan biosynthesis; beta-Alanine metabolism; Taurine and hypotaurine metabolism; Phosphonate and phosphinate metabolism; Selenocompound metabolism; D-Amino acid metabolism; Glutathione metabolism; Starch and sucrose metabolism; N-Glycan biosynthesis; Other glycan degradation; Mucin type O-glycan biosynthesis; Various types of N-glycan biosynthesis; Other types of O-glycan biosynthesis; Mannose type O-glycan biosynthesis; Amino sugar and nucleotide sugar metabolism; Glycosaminoglycan degradation; Glycosaminoglycan biosynthesis - chondroitin sulfate / dermatan sulfate; Glycosaminoglycan biosynthesis - keratan sulfate; Glycosaminoglycan biosynthesis - heparan sulfate / heparin; Glycerolipid metabolism; Inositol phosphate metabolism; Glycosylphosphatidylinositol (GPI)-anchor biosynthesis; Glycerophospholipid metabolism; Ether lipid metabolism; Arachidonic acid metabolism; Linoleic acid metabolism; alpha-Linolenic acid metabolism; Sphingolipid metabolism; Glycosphingolipid biosynthesis - lacto and neolacto series; Glycosphingolipid biosynthesis - globo and isoglobo series; Glycosphingolipid biosynthesis - ganglio series; Pyruvate metabolism; Glyoxylate and dicarboxylate metabolism; Propanoate metabolism; Butanoate metabolism; One carbon pool by folate; Thiamine metabolism; Riboflavin metabolism; Vitamin B6 metabolism; Nicotinate and nicotinamide metabolism; Pantothenate and CoA biosynthesis; Biotin metabolism; Lipoic acid metabolism; Folate biosynthesis; Retinol metabolism; Porphyrin metabolism; Terpenoid backbone biosynthesis; Nitrogen metabolism; Sulfur metabolism; Metabolism of xenobiotics by cytochrome P450; Drug metabolism - cytochrome P450; Drug metabolism - other enzymes; Biosynthesis of unsaturated fatty acids
